A KEGG organism pathway
Organism: Brevundimonas sp. M20 (Prokaryotes > Bacteria > Alphaproteobacteria > Brevundimonas)
Projected from a reference pathway through KEGG orthologs, so not all of it need apply to this organism.
Only part of this genome's gene assignments is listed here.

Reaction sequence 1 (genes listed for only part of it)
1. Sedoheptulose 7-phosphate => D-glycero-beta-D-manno-Heptose 7-phosphate. Reaction R05645.
2. D-glycero-beta-D-manno-Heptose 7-phosphate => D-glycero-beta-D-manno-Heptose 1,7-bisphosphate. ATP + D-glycero-beta-D-manno-Heptose 7-phosphate <=> ADP + D-glycero-beta-D-manno-Heptose 1,7-bisphosphate (R05646, EC 2.7.1.167). Catalysed by D-beta-D-heptose 7-phosphate kinase / D-beta-D-heptose 1-phosphate adenosyltransferase: rfaE2 (FKQ52_09085).
3. D-glycero-beta-D-manno-Heptose 1,7-bisphosphate => D-glycero-beta-D-manno-Heptose 1-phosphate. Reaction R05647.
4. D-glycero-beta-D-manno-Heptose 1-phosphate => ADP-D-glycero-beta-D-manno-heptose. ATP + D-glycero-beta-D-manno-Heptose 1-phosphate <=> Diphosphate + ADP-D-glycero-beta-D-manno-heptose (R05644, EC 2.7.7.70). Catalysed by D-beta-D-heptose 7-phosphate kinase / D-beta-D-heptose 1-phosphate adenosyltransferase: rfaE2.
5. ADP-D-glycero-beta-D-manno-heptose <=> ADP-L-glycero-beta-D-manno-heptose (R05176, EC 5.1.3.20). Catalysed by ADP-L-glycero-D-manno-heptose 6-epimerase: rfaD (FKQ52_09080).

Reaction sequence 2 (genes listed for only part of it)
1. UDP-N,N'-diacetylbacillosamine => 2,4-Diacetamido-2,4,6-trideoxy-D-mannopyranose. UDP-N,N'-diacetylbacillosamine + H2O <=> UDP + 2,4-Diacetamido-2,4,6-trideoxy-D-mannopyranose (R10187, EC 3.2.1.184). Catalysed by GDP/UDP-N,N'-diacetylbacillosamine 2-epimerase (hydrolysing): neuC (FKQ52_02935).
2. 2,4-Diacetamido-2,4,6-trideoxy-D-mannopyranose => N,N'-Diacetyllegionaminate. 2,4-Diacetamido-2,4,6-trideoxy-D-mannopyranose + Phosphoenolpyruvate + H2O <=> N,N'-Diacetyllegionaminate + Orthophosphate (R10304, EC 2.5.1.101). Catalysed by N,N'-diacetyllegionaminate synthase: neuB (FKQ52_02940).
3. N,N'-Diacetyllegionaminate => CMP-N,N'-diacetyllegionaminate. Reaction R10182.

Further reactions
* 3-Deoxy-D-manno-octulosonate => CMP-3-deoxy-D-manno-octulosonate. CTP + 3-Deoxy-D-manno-octulosonate <=> Diphosphate + CMP-3-deoxy-D-manno-octulosonate (R03351, EC 2.7.7.38). Catalysed by 3-deoxy-manno-octulosonate cytidylyltransferase (CMP-KDO synthetase): FKQ52_14665.
* GDP-mannose => GDP-4-dehydro-6-deoxy-D-mannose. GDP-mannose <=> GDP-4-dehydro-6-deoxy-D-mannose + H2O (R00888, EC 4.2.1.47). Catalysed by GDPmannose 4,6-dehydratase: gmd (FKQ52_03055).
* D-Glucose 1-phosphate <=> UDP-glucose. UTP + D-Glucose 1-phosphate <=> Diphosphate + UDP-glucose (R00289, EC 2.7.7.9). Catalysed by UTP--glucose-1-phosphate uridylyltransferase: galU (FKQ52_01865).
* N-Acetyl-alpha-D-glucosamine 1-phosphate => UDP-N-acetyl-alpha-D-glucosamine. UTP + N-Acetyl-alpha-D-glucosamine 1-phosphate <=> Diphosphate + UDP-N-acetyl-alpha-D-glucosamine (R00416, EC 2.7.7.23). Catalysed by bifunctional UDP-N-acetylglucosamine pyrophosphorylase / glucosamine-1-phosphate N-acetyltransferase: glmU (FKQ52_08280).

The pathway described above: O-Antigen nucleotide sugar biosynthesis - Brevundimonas sp. M20
KEGG pathway breu00541
Class: Metabolism > Glycan biosynthesis and metabolism
